# Metabolic pathways - Thalassomonas actiniarum (part 6 of 8)
KEGG pathway tact01100
Organism: Thalassomonas actiniarum (Prokaryotes > Bacteria > other Gammaproteobacteria > Thalassomonas)
Projected from a reference pathway through KEGG orthologs, so not all of it need apply to this organism.

## Further reactions
3-Oxostearoyl-[acp] <=> (3R)-3-Hydroxyoctadecanoyl-[acyl-carrier protein]. 3-Oxostearoyl-[acp] + NADPH + H+ <=> (3R)-3-Hydroxyoctadecanoyl-[acyl-carrier protein] + NADP+ (R07763, EC 1.1.1.100). Catalysed by 3-oxoacyl-[acyl-carrier protein] reductase: fabG, SG35_017530, SG35_021065.
(3R)-3-Hydroxyoctadecanoyl-[acyl-carrier protein] <=> (2E)-Octadecenoyl-[acp]. (3R)-3-Hydroxyoctadecanoyl-[acyl-carrier protein] <=> (2E)-Octadecenoyl-[acp] + H2O (R07764, EC 2.3.1.-, 4.2.1.-). Catalysed by 3-hydroxyacyl-[acyl-carrier-protein] dehydratase: fabZ.
Retinol <=> Retinal. Retinol + NAD+ <=> Retinal + NADH + H+ (R02124, EC 1.1.1.1). Catalysed by alcohol dehydrogenase: SG35_028985; S-(hydroxymethyl)glutathione dehydrogenase / alcohol dehydrogenase: SG35_002185.
CoA <=> Acyl-carrier protein. CoA + Apo-[acyl-carrier protein] <=> Adenosine 3',5'-bisphosphate + Acyl-carrier protein (R01625, EC 2.7.8.7, 2.7.8.-). Catalysed by enterobactin synthetase component D / holo-[acyl-carrier protein] synthase: SG35_011115; 4'-phosphopantetheinyl transferase: SG35_029505.
Acyl-carrier protein <=> Pantetheine 4'-phosphate. Acyl-carrier protein + H2O <=> Pantetheine 4'-phosphate + Apo-[acyl-carrier protein] (R01623, EC 3.1.4.14). Catalysed by acyl carrier protein phosphodiesterase: SG35_021930.
Pantetheine 4'-phosphate <=> Dephospho-CoA. Dephospho-CoA + H2O <=> Pantetheine 4'-phosphate + AMP (R03036, EC 3.6.1.9). Catalysed by nucleoside triphosphate diphosphatase: mazG (SG35_005100).
Acetoacetyl-CoA <=> Acetoacetate. Succinyl-CoA + Acetoacetate <=> Succinate + Acetoacetyl-CoA (R00410, EC 2.8.3.5). Catalysed by 3-oxoacid CoA-transferase subunit A: SG35_017590; 3-oxoacid CoA-transferase subunit B: SG35_017595.
Acetoacetyl-CoA <=> (S)-3-Hydroxybutanoyl-CoA. (S)-3-Hydroxybutanoyl-CoA + NADP+ <=> Acetoacetyl-CoA + NADPH + H+ (R01976, EC 1.1.1.157). Catalysed by 3-hydroxybutyryl-CoA dehydrogenase: SG35_029410.
(S)-3-Hydroxybutanoyl-CoA <=> (R)-3-Hydroxybutanoyl-CoA (R03276, EC 5.1.2.3). Catalysed by 3-hydroxyacyl-CoA dehydrogenase / enoyl-CoA hydratase / 3-hydroxybutyryl-CoA epimerase: fadJ, SG35_009110; 3-hydroxyacyl-CoA dehydrogenase / enoyl-CoA hydratase / 3-hydroxybutyryl-CoA epimerase / enoyl-CoA isomerase: fadB.
(R)-3-Hydroxybutanoyl-CoA <=> Poly-beta-hydroxybutyrate. n (R)-3-Hydroxybutanoyl-CoA <=> Poly-beta-hydroxybutyrate + n CoA (R04254, EC 2.3.1.304). Catalysed by poly[(R)-3-hydroxyalkanoate] polymerase subunit PhaC: phaC (SG35_019435).
Poly-beta-hydroxybutyrate <=> (R)-3-((R)-3-Hydroxybutanoyloxy)butanoate. Poly-beta-hydroxybutyrate + H2O <=> Poly[(R)-3-hydroxybutanoate]x + (R)-3-((R)-3-Hydroxybutanoyloxy)butanoate (R05118, EC 3.1.1.75). Catalysed by poly(3-hydroxybutyrate) depolymerase: SG35_019430.
Crotonoyl-CoA <=> Butanoyl-CoA. Butanoyl-CoA + NAD+ <=> Crotonoyl-CoA + NADH + H+ (R01171, EC 1.3.1.44). Catalysed by enoyl-[acyl-carrier protein] reductase / trans-2-enoyl-CoA reductase (NAD+): SG35_023105.
Propanoyl-CoA <=> Propanoyl phosphate. Propanoyl-CoA + Orthophosphate <=> Propanoyl phosphate + CoA (R00921, EC 2.3.1.8). Catalysed by phosphate acetyltransferase: pta.
Propanoyl-CoA <=> 2-Methylacetoacetyl-CoA. Propanoyl-CoA + Acetyl-CoA <=> CoA + 2-Methylacetoacetyl-CoA (R00927, EC 2.3.1.16). Catalysed by acetyl-CoA acyltransferase: fadI, fadA.
Propanoyl-CoA <=> Enzyme N6-(S-propyldihydrolipoyl)lysine. Propanoyl-CoA + Enzyme N6-(dihydrolipoyl)lysine <=> CoA + Enzyme N6-(S-propyldihydrolipoyl)lysine (R10998, EC 2.3.1.168). Catalysed by 2-oxoisovalerate dehydrogenase E2 component (dihydrolipoyl transacylase): SG35_010355.
2,5-Dichloro-4-oxohex-2-enedioate <=> 2,5-Dichloro-carboxymethylenebut-2-en-4-olide. 2,5-Dichloro-carboxymethylenebut-2-en-4-olide + H2O <=> 2,5-Dichloro-4-oxohex-2-enedioate (R06835, EC 3.1.1.45). Catalysed by carboxymethylenebutenolidase: SG35_009395.
L-Glutamate <=> L-Glutamine. L-Glutamine + H2O <=> L-Glutamate + Ammonia (R00256, EC 3.5.1.2, 6.3.5.5). Catalysed by glutaminase: glsB (SG35_030970); carbamoyl-phosphate synthase large subunit: carB; carbamoyl-phosphate synthase small subunit: carA.
L-Glutamate <=> D-Glutamate (R00260, EC 5.1.1.3). Catalysed by glutamate racemase: murI (SG35_021830).
2-Oxoglutarate <=> L-Glutamate. 2 L-Glutamate + NADP+ <=> L-Glutamine + 2-Oxoglutarate + NADPH + H+ (R00114, EC 1.4.1.13). Catalysed by glutamate synthase (NADPH) large chain: gltB; glutamate synthase (NADPH) small chain: SG35_002285.
L-Glutamate <=> (S)-1-Pyrroline-5-carboxylate. (S)-1-Pyrroline-5-carboxylate + NAD+ + 2 H2O <=> L-Glutamate + NADH + H+ (R00707, EC 1.2.1.88). Catalysed by RHH-type transcriptional regulator, proline utilization regulon repressor / proline dehydrogenase / delta 1-pyrroline-5-carboxylate dehydrogenase: putA.
2-Oxoglutarate <=> L-Glutamate. L-Glutamate + NAD+ + H2O <=> 2-Oxoglutarate + Ammonia + NADH + H+ (R00243, EC 1.4.1.2). Catalysed by glutamate dehydrogenase: SG35_016670.
Glyoxylate <=> Glycolate. Glycolate + NADP+ <=> Glyoxylate + NADPH + H+ (R00465, EC 1.1.1.79). Catalysed by glyoxylate/hydroxypyruvate reductase: SG35_007320.
(4R)-4-Hydroxy-2-oxoglutarate <=> L-erythro-4-Hydroxyglutamate. L-erythro-4-Hydroxyglutamate + 2-Oxoglutarate <=> (4R)-4-Hydroxy-2-oxoglutarate + L-Glutamate (R05052, EC 2.6.1.1). Catalysed by aspartate aminotransferase: SG35_027655.
L-erythro-4-Hydroxyglutamate <=> L-1-Pyrroline-3-hydroxy-5-carboxylate. L-1-Pyrroline-3-hydroxy-5-carboxylate + NAD+ + 2 H2O <=> L-erythro-4-Hydroxyglutamate + NADH + H+ (R04444, EC 1.2.1.88). Catalysed by RHH-type transcriptional regulator, proline utilization regulon repressor / proline dehydrogenase / delta 1-pyrroline-5-carboxylate dehydrogenase: putA.
L-erythro-4-Hydroxyglutamate <=> L-1-Pyrroline-3-hydroxy-5-carboxylate. L-1-Pyrroline-3-hydroxy-5-carboxylate + NADP+ + 2 H2O <=> L-erythro-4-Hydroxyglutamate + NADPH + H+ (R04445, EC 1.2.1.88). Catalysed by RHH-type transcriptional regulator, proline utilization regulon repressor / proline dehydrogenase / delta 1-pyrroline-5-carboxylate dehydrogenase: putA.
L-erythro-4-Hydroxyglutamate <=> L-4-Hydroxyglutamate semialdehyde. L-erythro-4-Hydroxyglutamate + NADH + H+ <=> L-4-Hydroxyglutamate semialdehyde + NAD+ + H2O (R05051, EC 1.2.1.88). Catalysed by RHH-type transcriptional regulator, proline utilization regulon repressor / proline dehydrogenase / delta 1-pyrroline-5-carboxylate dehydrogenase: putA.
L-Serine + Glyoxylate <=> Glycine + Hydroxypyruvate. L-Serine + Pyruvate <=> Hydroxypyruvate + L-Alanine (R00585, EC 2.6.1.51). Catalysed by alanine-glyoxylate transaminase / serine-glyoxylate transaminase / serine-pyruvate transaminase: SG35_020370, SG35_026970.
Glycine <=> L-2-Amino-3-oxobutanoic acid. Acetyl-CoA + Glycine <=> CoA + L-2-Amino-3-oxobutanoic acid (R00371, EC 2.3.1.29). Catalysed by glycine C-acetyltransferase: SG35_027550.
Glycine <=> L-Threonine. L-Threonine <=> Glycine + Acetaldehyde (R00751, EC 4.1.2.48). Catalysed by threonine aldolase: ltaE (SG35_022520).
L-Threonine <=> L-2-Amino-3-oxobutanoic acid. L-Threonine + NAD+ <=> L-2-Amino-3-oxobutanoic acid + NADH + H+ (R01465, EC 1.1.1.103). Catalysed by threonine 3-dehydrogenase: tdh (SG35_027545).
Glycine <=> Hydrogen cyanide. Glycine + 2 Acceptor <=> Hydrogen cyanide + CO2 + 2 Reduced acceptor (R05704, EC 1.4.99.5). Catalysed by hydrogen cyanide synthase HcnA: SG35_018375; hydrogen cyanide synthase HcnB: SG35_018380; hydrogen cyanide synthase HcnC: SG35_018385.
Ammonia <=> Hydroxylamine. Ammonia + NAD+ + H2O <=> Hydroxylamine + NADH + H+ (R00143, EC 1.7.99.1). Catalysed by nitrite reductase (NO-forming) / hydroxylamine reductase: SG35_013175.
Acetate <=> Acetyl adenylate. ATP + Acetate <=> Diphosphate + Acetyl adenylate (R00316, EC 6.2.1.1). Catalysed by acetyl-CoA synthetase: acs.
Acetyl adenylate <=> Acetyl-CoA. Acetyl adenylate + CoA <=> AMP + Acetyl-CoA (R00236, EC 6.2.1.1). Catalysed by acetyl-CoA synthetase: acs.
Acetaldehyde <=> Acetate. Acetaldehyde + NADP+ + H2O <=> Acetate + NADPH + H+ (R00711, EC 1.2.1.-). Catalysed by aldehyde dehydrogenase: SG35_012030.
Acetaldehyde <=> Phosphonoacetaldehyde. Phosphonoacetaldehyde + H2O <=> Acetaldehyde + Orthophosphate (R00747, EC 3.11.1.1). Catalysed by phosphonoacetaldehyde hydrolase: SG35_029095.
Acetyl phosphate <=> Acetate. Acetyl phosphate + H2O <=> Acetate + Orthophosphate (R00317, EC 3.6.1.7). Catalysed by acylphosphatase: SG35_012805.
Pyruvate <=> Acetyl-CoA. Pyruvate + CoA + NAD+ <=> Acetyl-CoA + CO2 + NADH + H+ (R00209, EC 1.2.1.104). Catalysed by pyruvate dehydrogenase E1 component: aceE (SG35_024740); dihydrolipoyl dehydrogenase: SG35_008515, lpdA; pyruvate dehydrogenase E2 component (dihydrolipoyllysine-residue acetyltransferase): aceF (SG35_024735).
Pyruvate <=> (R)-Lactate. (R)-Lactate + NAD+ <=> Pyruvate + NADH + H+ (R00704, EC 1.1.1.28). Catalysed by D-lactate dehydrogenase: SG35_014405.
Pyruvate <=> L-Cysteine. L-Cysteine + H2O <=> Hydrogen sulfide + Pyruvate + Ammonia (R00782, EC 4.4.1.13). Catalysed by cysteine-S-conjugate beta-lyase: SG35_012240, SG35_017925.
L-Cystine <=> Thiocysteine. L-Cystine + H2O <=> Pyruvate + Ammonia + Thiocysteine (R02408, EC 4.4.1.13). Catalysed by cysteine-S-conjugate beta-lyase: SG35_012240, SG35_017925.
L-Cysteate <=> 3-Sulfopyruvate. L-Cysteate + 2-Oxoglutarate <=> 3-Sulfopyruvate + L-Glutamate (R02433, EC 2.6.1.1). Catalysed by aspartate aminotransferase: SG35_027655.
L-Cysteate <=> Pyruvate. L-Cysteate + H2O <=> Pyruvate + HSO3- + Ammonia (R07634, EC 4.4.1.25). Catalysed by L-cysteate sulfo-lyase: SG35_013445.
D-Alanine <=> D-Alanyl-D-alanine. ATP + 2 D-Alanine <=> ADP + Orthophosphate + D-Alanyl-D-alanine (R01150, EC 6.3.2.4). Catalysed by D-alanine-D-alanine ligase: SG35_024880.
Pyruvate <=> Mercaptopyruvate. Mercaptopyruvate + Thioredoxin <=> Hydrogen sulfide + Pyruvate + Thioredoxin disulfide (R03105, EC 2.8.1.2). Catalysed by thiosulfate/3-mercaptopyruvate sulfurtransferase: SG35_024165.
3-Sulfinylpyruvate <=> 3-Sulfino-L-alanine. 3-Sulfino-L-alanine + 2-Oxoglutarate <=> 3-Sulfinylpyruvate + L-Glutamate (R02619, EC 2.6.1.1). Catalysed by aspartate aminotransferase: SG35_027655.
L-Cysteine + [Enzyme]-cysteine <=> [Enzyme]-S-sulfanylcysteine. [Enzyme]-cysteine + L-Cysteine <=> [Enzyme]-S-sulfanylcysteine + L-Alanine (R07460, EC 2.8.1.7). Catalysed by cysteine desulfurase: SG35_006515.
Taurine <=> Sulfoacetaldehyde. Taurine + H2O + 2 Ferricytochrome c <=> Sulfoacetaldehyde + Ammonia + 2 Ferrocytochrome c + 2 H+ (R01685, EC 1.4.2.-). Catalysed by taurine dehydrogenase large subunit: SG35_004280.
Mercaptopyruvate <=> L-Cysteine. L-Cysteine + 2-Oxoglutarate <=> Mercaptopyruvate + Glutamate (R00896, EC 2.6.1.1). Catalysed by aspartate aminotransferase: SG35_027655.
Methylglyoxal <=> Hydroxyacetone. Methylglyoxal + NADPH + H+ <=> Hydroxyacetone + NADP+ (R02528, EC 1.1.1.-). Catalysed by NADP-dependent alcohol dehydrogenase: SG35_026155.
Phosphoenolpyruvate <=> Pyruvate. Nucleoside triphosphate + Pyruvate <=> NDP + Phosphoenolpyruvate (R02320, EC 2.7.1.40). Catalysed by pyruvate kinase: pyk.
Oxaloacetate <=> L-Aspartate. L-Aspartate + H2O + Oxygen <=> Oxaloacetate + Ammonia + Hydrogen peroxide (R00357, EC 1.4.3.16). Catalysed by L-aspartate oxidase: nadB.
Oxaloacetate <=> Pyruvate. Oxaloacetate + 2 Sodium cation <=> Pyruvate + CO2 + 2 Sodium cation (R12212, EC 7.2.4.2). Catalysed by oxaloacetate decarboxylase (Na+ extruding) subunit alpha: oadA (SG35_004800); oxaloacetate decarboxylase (Na+ extruding) subunit gamma: SG35_004795; carboxybiotin decarboxylase: SG35_004805.
Glyoxylate <=> Glycolate. Glycolate + NAD+ <=> Glyoxylate + NADH + H+ (R00717, EC 1.1.1.29). Catalysed by glycerate dehydrogenase: SG35_004305.
2-Oxoglutarate <=> Succinyl-CoA. 2-Oxoglutarate + CoA + NAD+ <=> Succinyl-CoA + CO2 + NADH + H+ (R08549, EC 1.2.1.105). Catalysed by 2-oxoglutarate dehydrogenase E1 component: SG35_019985; dihydrolipoyl dehydrogenase: SG35_008515, lpdA; 2-oxoglutarate dehydrogenase E2 component (dihydrolipoamide succinyltransferase): odhB.
D-Glutamate <=> D-Glutamine. D-Glutamine + H2O <=> D-Glutamate + Ammonia (R01579, EC 3.5.1.2). Catalysed by glutaminase: glsB.
2-Methylpropanoyl-CoA <=> 2-Methylprop-2-enoyl-CoA. 2-Methylpropanoyl-CoA + Acceptor <=> 2-Methylprop-2-enoyl-CoA + Reduced acceptor (R02661, EC 1.3.8.1, 1.3.8.7). Catalysed by butyryl-CoA dehydrogenase: SG35_004145; acyl-CoA dehydrogenase: SG35_017145, SG35_031670.
2-Methylprop-2-enoyl-CoA <=> (S)-3-Hydroxyisobutyryl-CoA. 2-Methylprop-2-enoyl-CoA + H2O <=> (S)-3-Hydroxyisobutyryl-CoA (R04224, EC 4.2.1.17). Catalysed by 3-hydroxyacyl-CoA dehydrogenase / enoyl-CoA hydratase / 3-hydroxybutyryl-CoA epimerase: fadJ, SG35_009110; 3-hydroxyacyl-CoA dehydrogenase / enoyl-CoA hydratase / 3-hydroxybutyryl-CoA epimerase / enoyl-CoA isomerase: fadB.
(S)-3-Hydroxyisobutyrate <=> (S)-Methylmalonate semialdehyde. (S)-3-Hydroxyisobutyrate + NAD+ <=> (S)-Methylmalonate semialdehyde + NADH + H+ (R05066, EC 1.1.1.31). Catalysed by 3-hydroxyisobutyrate dehydrogenase: mmsB (SG35_017535).
(S)-Methylmalonate semialdehyde <=> Propanoyl-CoA. (S)-Methylmalonate semialdehyde + CoA + NAD+ <=> Propanoyl-CoA + CO2 + NADH + H+ (R00935, EC 1.2.1.27). Catalysed by malonate-semialdehyde dehydrogenase (acetylating) / methylmalonate-semialdehyde dehydrogenase: SG35_021185.
2-Methylpropanoyl-CoA <=> [Dihydrolipoyllysine-residue (2-methylpropanoyl)transferase] S-(2-methylpropanoyl)dihydrolipoyllysine. 2-Methylpropanoyl-CoA + Enzyme N6-(dihydrolipoyl)lysine <=> CoA + [Dihydrolipoyllysine-residue (2-methylpropanoyl)transferase] S-(2-methylpropanoyl)dihydrolipoyllysine (R02662, EC 2.3.1.168). Catalysed by 2-oxoisovalerate dehydrogenase E2 component (dihydrolipoyl transacylase): SG35_010355.
(9Z,12Z,15Z)-Octadecatrienoic acid <=> Phosphatidylcholine. Phosphatidylcholine + H2O <=> 1-Acyl-sn-glycero-3-phosphocholine + (9Z,12Z,15Z)-Octadecatrienoic acid (R07859, EC 3.1.1.4). Catalysed by phospholipase A1/A2: SG35_015045, SG35_021070.
(9Z,12Z,15Z)-Octadecatrienoic acid <=> Phosphatidylcholine. Phosphatidylcholine + H2O <=> 2-Acyl-sn-glycero-3-phosphocholine + (9Z,12Z,15Z)-Octadecatrienoic acid (R07860, EC 3.1.1.32). Catalysed by phospholipase A1/A2: SG35_015045, SG35_021070.
D-Phenylalanine <=> Phenylpyruvate. D-Phenylalanine + H2O + Quinone <=> Phenylpyruvate + Ammonia + Hydroquinone (R01374, EC 1.4.5.1). Catalysed by D-amino-acid dehydrogenase: SG35_019145.
Phenylpyruvate <=> 2-Hydroxyphenylacetate. Phenylpyruvate + Oxygen <=> 2-Hydroxyphenylacetate + CO2 (R01372, EC 1.13.11.27). Catalysed by 4-hydroxyphenylpyruvate dioxygenase: hppD.
2-Phenylacetamide <=> Phenylacetic acid. 2-Phenylacetamide + H2O <=> Phenylacetic acid + Ammonia (R02540, EC 3.5.1.4). Catalysed by amidase: SG35_026815, SG35_030515.
L-Phenylalanine <=> 2-Phenylacetamide. L-Phenylalanine + Oxygen <=> 2-Phenylacetamide + CO2 (R00698, EC 1.11.1.21). Catalysed by catalase-peroxidase: katG (SG35_004035).
L-Phenylalanine <=> L-Tyrosine. Tetrahydrobiopterin + L-Phenylalanine + Oxygen <=> Dihydrobiopterin + L-Tyrosine + H2O (R01795, EC 1.14.16.1). Catalysed by phenylalanine-4-hydroxylase: SG35_020215.
4-Hydroxyphenylglyoxylate <=> L-4-Hydroxyphenylglycine. 4-Hydroxyphenylglyoxylate + L-Tyrosine <=> L-4-Hydroxyphenylglycine + 3-(4-Hydroxyphenyl)pyruvate (R06626, EC 2.6.1.103). Catalysed by (S)-3,5-dihydroxyphenylglycine transaminase: SG35_030615.
4-Hydroxyphenylacetate <=> 3,4-Dihydroxyphenylacetate. 4-Hydroxyphenylacetate + Oxygen + NADH + H+ <=> 3,4-Dihydroxyphenylacetate + NAD+ + H2O (R02698, EC 1.14.14.9). Catalysed by 4-hydroxyphenylacetate 3-monooxygenase: SG35_031470.
Mandelonitrile <=> Prunasin. Prunasin + H2O <=> Mandelonitrile + D-Glucose (R02558, EC 3.2.1.21). Catalysed by beta-glucosidase: SG35_004525; beta-glucosidase: SG35_019645.
Prunasin <=> Amygdalin. Prunasin + D-Glucose <=> Amygdalin + H2O (R02985, EC 3.2.1.21). Catalysed by beta-glucosidase: SG35_004525; beta-glucosidase: SG35_019645.
Quercetin <=> Isoquercitrin. Isoquercitrin + H2O <=> Quercetin + beta-D-Glucose (R13065, EC 3.2.1.21). Catalysed by beta-glucosidase: SG35_004525; beta-glucosidase: SG35_019645.
4-Coumaryl alcohol <=> p-Hydroxyphenyl lignin (R04007, EC 1.11.1.21). Catalysed by catalase-peroxidase: katG.
Coniferyl alcohol <=> Guaiacyl lignin (R02596, EC 1.11.1.21). Catalysed by catalase-peroxidase: katG.
Sinapyl alcohol <=> Syringyl lignin (R03919, EC 1.11.1.21). Catalysed by catalase-peroxidase: katG.
Itaconate <=> Itaconyl-CoA. ATP + Itaconate + CoA <=> ADP + Orthophosphate + Itaconyl-CoA (R02404, EC 6.2.1.5). Catalysed by succinyl-CoA synthetase alpha subunit: sucD; succinyl-CoA synthetase beta subunit: sucC.
2-Aminomuconate <=> gamma-Oxalocrotonate. 2-Aminomuconate + H2O <=> gamma-Oxalocrotonate + Ammonia (R03887, EC 3.5.99.5). Catalysed by 2-aminomuconate deaminase: SG35_010850.
Glycerone phosphate <=> Methylglyoxal. Glycerone phosphate <=> Methylglyoxal + Orthophosphate (R01016, EC 4.2.3.3). Catalysed by methylglyoxal synthase: SG35_015745.
GTP <=> GMP. GTP + H2O <=> GMP + Diphosphate (R00426, EC 3.6.1.9). Catalysed by nucleoside triphosphate diphosphatase: mazG.
GTP <=> Guanosine 3'-diphosphate 5'-triphosphate. ATP + GTP <=> AMP + Guanosine 3'-diphosphate 5'-triphosphate (R00429, EC 2.7.6.5). Catalysed by GTP pyrophosphokinase: relA (SG35_005095); GTP diphosphokinase / guanosine-3',5'-bis(diphosphate) 3'-diphosphatase: spoT (SG35_027700).
Guanosine 3'-diphosphate 5'-triphosphate <=> Guanosine 3',5'-bis(diphosphate). Guanosine 3'-diphosphate 5'-triphosphate + H2O <=> Guanosine 3',5'-bis(diphosphate) + Orthophosphate (R03409, EC 3.6.1.11, 3.6.1.40). Catalysed by exopolyphosphatase / guanosine-5'-triphosphate,3'-diphosphate pyrophosphatase: SG35_028015.
Guanosine 3',5'-bis(diphosphate) <=> GDP. Guanosine 3',5'-bis(diphosphate) + H2O <=> GDP + Diphosphate (R00336, EC 3.1.7.2). Catalysed by GTP diphosphokinase / guanosine-3',5'-bis(diphosphate) 3'-diphosphatase: spoT.
GDP <=> GTP. GTP + Pyruvate <=> GDP + Phosphoenolpyruvate (R00430, EC 2.7.1.40). Catalysed by pyruvate kinase: pyk.
GTP <=> 3',5'-Cyclic GMP. GTP <=> 3',5'-Cyclic GMP + Diphosphate (R00434, EC 4.6.1.1). Catalysed by adenylate cyclase: SG35_003545.
GMP <=> Guanosine. ATP + Guanosine <=> ADP + GMP (R01228, EC 2.7.1.73). Catalysed by inosine kinase: SG35_018640.
Xanthosine 5'-phosphate <=> Xanthosine. Xanthosine 5'-phosphate + H2O <=> Xanthosine + Orthophosphate (R02719, EC 3.1.3.5). Catalysed by 5'/3'-nucleotidase: surE; 5'-nucleotidase / UDP-sugar diphosphatase: SG35_014125.
Xanthosine <=> Xanthine. Xanthosine + Orthophosphate <=> Xanthine + alpha-D-Ribose 1-phosphate (R02297, EC 2.4.2.1). Catalysed by purine-nucleoside phosphorylase: deoD.
dGTP <=> dGMP. dGTP + H2O <=> dGMP + Diphosphate (R01855, EC 3.6.1.-). Catalysed by XTP/dITP diphosphohydrolase: SG35_021905.
dGTP <=> Deoxyguanosine. dGTP + H2O <=> Deoxyguanosine + Triphosphate (R01856, EC 3.1.5.1). Catalysed by dGTPase: SG35_018920.
Deoxyguanosine <=> dGMP. dGMP + H2O <=> Deoxyguanosine + Orthophosphate (R01968, EC 3.1.3.5, 3.1.3.89). Catalysed by 5'/3'-nucleotidase: surE; 5'-deoxynucleotidase: yfbR (SG35_011215); 5'-nucleotidase / UDP-sugar diphosphatase: SG35_014125.
Deoxyguanosine <=> Guanine. Deoxyguanosine + Orthophosphate <=> Guanine + 2-Deoxy-D-ribose 1-phosphate (R01969, EC 2.4.2.1). Catalysed by purine-nucleoside phosphorylase: deoD.
GTP <=> dGTP. GTP + Formate <=> dGTP + CO2 + H2O (R11633, EC 1.1.98.6). Catalysed by ribonucleoside-triphosphate reductase (formate): nrdD (SG35_018680).
Dihydrofolate <=> Folate. Dihydrofolate + NAD+ <=> Folate + NADH + H+ (R02235, EC 1.5.1.3). Catalysed by dihydrofolate reductase: folA.
Folate <=> Tetrahydrofolate. Tetrahydrofolate + 2 NAD+ <=> Folate + 2 NADH + 2 H+ (R00937, EC 1.5.1.3). Catalysed by dihydrofolate reductase: folA.
Tetrahydrofolate <=> 10-Formyltetrahydrofolate. 10-Formyltetrahydrofolate + H2O <=> Formate + Tetrahydrofolate (R00944, EC 3.5.1.10). Catalysed by formyltetrahydrofolate deformylase: purU (SG35_001680), purU (SG35_029160).
Folinic acid <=> 5,10-Methenyltetrahydrofolate. ATP + Folinic acid + H+ <=> ADP + Orthophosphate + 5,10-Methenyltetrahydrofolate (R02301, EC 6.3.3.2). Catalysed by 5-formyltetrahydrofolate cyclo-ligase: SG35_007905.
Tetrahydrofolate <=> 10-Formyltetrahydrofolate. L-Methionyl-tRNA + 10-Formyltetrahydrofolate <=> Tetrahydrofolate + N-Formylmethionyl-tRNA (R03940, EC 2.1.2.9). Catalysed by methionyl-tRNA formyltransferase: fmt (SG35_000070).
Tetrahydrofolate <=> 5,10-Methenyltetrahydrofolate. 5'-Phosphoribosylglycinamide + 5,10-Methenyltetrahydrofolate + H2O <=> 5'-Phosphoribosyl-N-formylglycinamide + Tetrahydrofolate (R04326, EC 2.1.2.2). Catalysed by phosphoribosylglycinamide formyltransferase 1: purN.
Folate <=> Tetrahydrofolate. Tetrahydrofolate + 2 NADP+ <=> Folate + 2 NADPH + 2 H+ (R00940, EC 1.5.1.3). Catalysed by dihydrofolate reductase: folA.
Dihydrofolate <=> Folate. Dihydrofolate + NADP+ <=> Folate + NADPH + H+ (R02236, EC 1.5.1.3). Catalysed by dihydrofolate reductase: folA.
L-Methionine <=> Methanethiol. O-Acetyl-L-homoserine + Methanethiol <=> L-Methionine + Acetate (R00651, EC 2.5.1.49). Catalysed by O-acetylhomoserine (thiol)-lyase: SG35_026295.
Thiosulfate <=> Sulfite. Thiosulfate + Cyanide ion <=> Sulfite + Thiocyanate (R01931, EC 2.8.1.1). Catalysed by thiosulfate/3-mercaptopyruvate sulfurtransferase: SG35_024165; thiosulfate sulfurtransferase: glpE (SG35_027540).
P1,P4-Bis(5'-adenosyl)tetraphosphate <=> ADP. P1,P4-Bis(5'-adenosyl)tetraphosphate + H2O <=> 2 ADP (R00125, EC 3.6.1.41). Catalysed by bis(5'-nucleosyl)-tetraphosphatase (symmetrical): SG35_002500.
AMP <=> Adenine. AMP + H2O <=> Adenine + D-Ribose 5-phosphate (R00182, EC 3.2.2.4). Catalysed by pyrimidine/purine-5'-nucleotide nucleosidase: SG35_020700.
Adenosine <=> Adenine. Adenosine + Orthophosphate <=> Adenine + alpha-D-Ribose 1-phosphate (R01561, EC 2.4.2.1). Catalysed by purine-nucleoside phosphorylase: deoD; purine-nucleoside/S-methyl-5'-thioadenosine phosphorylase / adenosine deaminase: pgeF.
AMP <=> Adenine. AMP + Diphosphate <=> Adenine + 5-Phospho-alpha-D-ribose 1-diphosphate (R00190, EC 2.4.2.7). Catalysed by adenine phosphoribosyltransferase: apt (SG35_009810).
ATP <=> AMP. ATP + H2O <=> AMP + Diphosphate (R00087, EC 3.6.1.9). Catalysed by nucleoside triphosphate diphosphatase: mazG.
ATP <=> 3',5'-Cyclic AMP. ATP <=> 3',5'-Cyclic AMP + Diphosphate (R00089, EC 4.6.1.1). Catalysed by adenylate cyclase: SG35_003545.
3',5'-Cyclic AMP <=> AMP. 3',5'-Cyclic AMP + H2O <=> AMP (R00191, EC 3.1.4.53). Catalysed by 3',5'-cyclic-AMP phosphodiesterase: SG35_006225.
dATP <=> dADP. dATP + Pyruvate <=> dADP + Phosphoenolpyruvate (R01138, EC 2.7.1.40). Catalysed by pyruvate kinase: pyk.
dADP <=> dAMP. ATP + dAMP <=> ADP + dADP (R01547, EC 2.7.4.3). Catalysed by adenylate kinase: adk.
dAMP <=> Deoxyadenosine. dAMP + H2O <=> Deoxyadenosine + Orthophosphate (R02088, EC 3.1.3.5, 3.1.3.89). Catalysed by 5'/3'-nucleotidase: surE; 5'-deoxynucleotidase: yfbR; 5'-nucleotidase / UDP-sugar diphosphatase: SG35_014125.
Deoxyadenosine <=> Deoxyinosine. Deoxyadenosine + H2O <=> Deoxyinosine + Ammonia (R02556, EC 3.5.4.4). Catalysed by adenosine deaminase: SG35_031395.
Deoxyadenosine <=> Adenine. Deoxyadenosine + Orthophosphate <=> Adenine + 2-Deoxy-D-ribose 1-phosphate (R02557, EC 2.4.2.1). Catalysed by purine-nucleoside phosphorylase: deoD.
ATP <=> dATP. ATP + Formate <=> dATP + CO2 + H2O (R11634, EC 1.1.98.6). Catalysed by ribonucleoside-triphosphate reductase (formate): nrdD.
Methanesulfonic acid <=> Sulfite. Methanesulfonic acid + Reduced FMN + Oxygen <=> FMN + Sulfite + H2O + Formaldehyde (R10206, EC 1.14.14.34, 1.14.14.5). Catalysed by alkanesulfonate monooxygenase: SG35_013965.
L-Methionine <=> Methanethiol. L-Methionine + H2O <=> Methanethiol + Ammonia + 2-Oxobutanoate (R00654, EC 4.4.1.11). Catalysed by methionine-gamma-lyase: megL (SG35_022060), SG35_030105.
L-Methionine <=> L-Methionine S-oxide. L-Methionine + Thioredoxin disulfide + H2O <=> L-Methionine S-oxide + Thioredoxin (R02025, EC 1.8.4.14). Catalysed by L-methionine (R)-S-oxide reductase: SG35_016725.
Cob(I)yrinate a,c diamide <=> Adenosyl cobyrinate a,c diamide. Cob(I)yrinate a,c diamide + ATP <=> Adenosyl cobyrinate a,c diamide + Triphosphate (R05220, EC 2.5.1.17). Catalysed by cob(I)alamin adenosyltransferase: cobO.
1-(5'-Phosphoribosyl)-5-amino-4-imidazolecarboxamide <=> 5-Amino-4-imidazolecarboxyamide. 1-(5'-Phosphoribosyl)-5-amino-4-imidazolecarboxamide + Diphosphate <=> 5-Amino-4-imidazolecarboxyamide + 5-Phospho-alpha-D-ribose 1-diphosphate (R04378, EC 2.4.2.7). Catalysed by adenine phosphoribosyltransferase: apt.
IMP <=> Inosine. ATP + Inosine <=> ADP + IMP (R01131, EC 2.7.1.73). Catalysed by inosine kinase: SG35_018640.
Hypoxanthine <=> Adenine. Adenine + H2O <=> Hypoxanthine + Ammonia (R01244, EC 3.5.4.2). Catalysed by adenine deaminase: SG35_012395.
Hypoxanthine <=> Deoxyinosine. Deoxyinosine + Orthophosphate <=> Hypoxanthine + 2-Deoxy-D-ribose 1-phosphate (R02748, EC 2.4.2.1). Catalysed by purine-nucleoside phosphorylase: deoD.
Dimethylallyl diphosphate <=> tRNA containing 6-isopentenyladenosine. Dimethylallyl diphosphate + tRNA adenine <=> Diphosphate + tRNA containing 6-isopentenyladenosine (R01122, EC 2.5.1.75). Catalysed by tRNA dimethylallyltransferase: miaA (SG35_002235).
3-Methyl-2-oxobutanoic acid <=> L-Valine. L-Valine + H2O + NAD+ <=> 3-Methyl-2-oxobutanoic acid + Ammonia + NADH + H+ (R01434, EC 1.4.1.9). Catalysed by leucine dehydrogenase: SG35_014945.
3-Methyl-2-oxobutanoic acid <=> [Dihydrolipoyllysine-residue (2-methylpropanoyl)transferase] S-(2-methylpropanoyl)dihydrolipoyllysine. 3-Methyl-2-oxobutanoic acid + Enzyme N6-(lipoyl)lysine <=> [Dihydrolipoyllysine-residue (2-methylpropanoyl)transferase] S-(2-methylpropanoyl)dihydrolipoyllysine + CO2 (R01701, EC 1.2.4.4). Catalysed by 2-oxoisovalerate dehydrogenase E1 component subunit alpha: SG35_010345; 2-oxoisovalerate dehydrogenase E1 component subunit beta: SG35_010350; 2-oxoisovalerate dehydrogenase E1 component: SG35_025030.
2-Oxobutanoate <=> 2-(alpha-Hydroxypropyl)thiamine diphosphate. 2-Oxobutanoate + Thiamin diphosphate <=> 2-(alpha-Hydroxypropyl)thiamine diphosphate + CO2 (R10996, EC 1.2.4.4). Catalysed by 2-oxoisovalerate dehydrogenase E1 component subunit alpha: SG35_010345; 2-oxoisovalerate dehydrogenase E1 component subunit beta: SG35_010350; 2-oxoisovalerate dehydrogenase E1 component: SG35_025030.
2-(alpha-Hydroxypropyl)thiamine diphosphate <=> Enzyme N6-(S-propyldihydrolipoyl)lysine. 2-(alpha-Hydroxypropyl)thiamine diphosphate + Enzyme N6-(lipoyl)lysine <=> Enzyme N6-(S-propyldihydrolipoyl)lysine + Thiamin diphosphate (R10997, EC 1.2.4.4). Catalysed by 2-oxoisovalerate dehydrogenase E1 component subunit alpha: SG35_010345; 2-oxoisovalerate dehydrogenase E1 component subunit beta: SG35_010350; 2-oxoisovalerate dehydrogenase E1 component: SG35_025030.
(S)-3-Methyl-2-oxopentanoic acid <=> L-Isoleucine. L-Isoleucine + NAD+ + H2O <=> (S)-3-Methyl-2-oxopentanoic acid + Ammonia + NADH + H+ (R02196, EC 1.4.1.9). Catalysed by leucine dehydrogenase: SG35_014945.
(S)-3-Methyl-2-oxopentanoic acid <=> [Dihydrolipoyllysine-residue (2-methylpropanoyl)transferase] S-(2-methylbutanoyl)dihydrolipoyllysine. (S)-3-Methyl-2-oxopentanoic acid + Enzyme N6-(lipoyl)lysine <=> [Dihydrolipoyllysine-residue (2-methylpropanoyl)transferase] S-(2-methylbutanoyl)dihydrolipoyllysine + CO2 (R04225, EC 1.2.4.4). Catalysed by 2-oxoisovalerate dehydrogenase E1 component subunit alpha: SG35_010345; 2-oxoisovalerate dehydrogenase E1 component subunit beta: SG35_010350; 2-oxoisovalerate dehydrogenase E1 component: SG35_025030.
(S)-2-Methylbutanoyl-CoA <=> [Dihydrolipoyllysine-residue (2-methylpropanoyl)transferase] S-(2-methylbutanoyl)dihydrolipoyllysine. (S)-2-Methylbutanoyl-CoA + Enzyme N6-(dihydrolipoyl)lysine <=> CoA + [Dihydrolipoyllysine-residue (2-methylpropanoyl)transferase] S-(2-methylbutanoyl)dihydrolipoyllysine (R03174, EC 2.3.1.168). Catalysed by 2-oxoisovalerate dehydrogenase E2 component (dihydrolipoyl transacylase): SG35_010355.
D-Fructose <=> D-Fructose 6-phosphate. ATP + D-Fructose <=> ADP + D-Fructose 6-phosphate (R00760, EC 2.7.1.4). Catalysed by fructokinase: SG35_025550.
D-Fructose 1-phosphate <=> Glycerone phosphate. D-Fructose 1-phosphate <=> Glycerone phosphate + D-Glyceraldehyde (R02568, EC 4.1.2.13). Catalysed by fructose-bisphosphate aldolase, class I: SG35_007300; fructose-bisphosphate aldolase, class II: SG35_007295.
beta-D-Glucose <=> beta-D-Glucose 6-phosphate. ATP + beta-D-Glucose <=> ADP + beta-D-Glucose 6-phosphate (R01600, EC 2.7.1.2). Catalysed by glucokinase: SG35_016100.
CTP <=> CMP. CTP + H2O <=> CMP + Diphosphate (R00515, EC 3.6.1.65, 3.6.1.9, 3.6.1.-). Catalysed by nucleoside triphosphate diphosphatase: mazG; nucleoside triphosphate pyrophosphatase: maf (SG35_023305); (d)CTP diphosphatase: SG35_014315.
CMP <=> Cytosine. CMP + H2O <=> Cytosine + D-Ribose 5-phosphate (R00510, EC 3.2.2.10). Catalysed by pyrimidine/purine-5'-nucleotide nucleosidase: SG35_020700.
CMP <=> Cytidine. CMP + H2O <=> Cytidine + Orthophosphate (R00511, EC 3.1.3.5, 3.1.3.-). Catalysed by 5'/3'-nucleotidase: surE; pyrimidine 5'-nucleotidase: yjjG (SG35_028155); 5'-nucleotidase / UDP-sugar diphosphatase: SG35_014125.
Cytidine <=> Uridine. Cytidine + H2O <=> Uridine + Ammonia (R01878, EC 3.5.4.5). Catalysed by cytidine deaminase: SG35_012275.
Uracil <=> Cytosine. Cytosine + H2O <=> Uracil + Ammonia (R00974, EC 3.5.4.1). Catalysed by cytosine/creatinine deaminase: SG35_010560.
